One subsystem of BiGGr 562_13775, a genome-scale metabolic model of Escherichia coli (genome 562.13775): 58 reactions and 26 genes.
The model file names no subsystems; reactions are grouped by the subsystem or pathway that their identifiers have in BiGG, VMH, KEGG or MetaCyc, so a group may be only a fragment of its pathway.

- guanine [extracellular space] <-> guanine [periplasm]. Guanine transport via diffusion (extracellular to periplasm), encoded by MHMAGNFE_03508.
- inosine [extracellular space] <-> inosine [periplasm]. inosine transport via diffusion (extracellular to periplasm), encoded by MHMAGNFE_03508.
- Coprogen [extracellular space] + hydron [periplasm] -> Coprogen [periplasm] + hydron [cytosol]. Coprogen transport via ton system (extracellular), encoded by MHMAGNFE_04225 and (MHMAGNFE_04354 and MHMAGNFE_01656 and MHMAGNFE_01657).
- maltose [extracellular space] -> maltose [periplasm]. maltoseMaltotriose transport via diffusion (extracellular to periplasm) irreversible, encoded by MHMAGNFE_02754.
- D-glucopyranose [extracellular space] -> D-glucopyranose [periplasm]. glucose transport via diffusion (extracellular to periplasm), encoded by MHMAGNFE_02754.
- Fe-enterobactin [extracellular space] + hydron [periplasm] -> Fe-enterobactin [periplasm] + hydron [cytosol]. Fe-enterobactin transport via ton system (extracellular), encoded by MHMAGNFE_03665 and (MHMAGNFE_04354 and MHMAGNFE_01656 and MHMAGNFE_01657).
- Maltotriose [extracellular space] -> Maltotriose [periplasm]. Maltotriose transport via diffusion (extracellular to periplasm) irreversible, encoded by MHMAGNFE_02754.
- Maltotetraose [extracellular space] -> Maltotetraose [periplasm]. MaltotetraoseMaltotriose transport via diffusion (extracellular to periplasm) irreversible, encoded by MHMAGNFE_02754.
- Maltopentaose [extracellular space] -> Maltopentaose [periplasm]. MaltopentaoseMaltotriose transport via diffusion (extracellular to periplasm) irreversible, encoded by MHMAGNFE_02754.
- 2'-deoxyuridine [extracellular space] <-> 2'-deoxyuridine [periplasm]. deoxyuridine transport via diffusion (extracellular to periplasm), encoded by MHMAGNFE_03508.
- aerobactinate(3-) [periplasm] + hydron [periplasm] -> aerobactinate(3-) [extracellular space] + hydron [cytosol]. aerobactin secretion (to extracellular), no gene assigned.
- uridine [extracellular space] <-> uridine [periplasm]. uridine transport via diffusion (extracellular to periplasm), encoded by MHMAGNFE_03508.
- ferroheme b(2-) [periplasm] -> ferroheme b(2-) [extracellular space]. protoheme transport irreversible out via diffusion (periplasm to extracellular), no gene assigned.
- dodecanoate [extracellular space] -> dodecanoate [periplasm]. Fatty acid (dodecanoate) transport via facilitated irreversible diffusion (extracellular to periplasm), encoded by MHMAGNFE_00881.
- tetradecanoate [extracellular space] -> tetradecanoate [periplasm]. Tetradecanoate transport via facilitated irreversible diffusion (extracellular to periplasm), encoded by MHMAGNFE_00881.
- hexadecanoate [extracellular space] -> hexadecanoate [periplasm]. Hexadecanoate transport via facilitated irreversible diffusion (extracellular to periplasm), encoded by MHMAGNFE_00881.
- octadecanoate [extracellular space] -> octadecanoate [periplasm]. Octadecanoate transport via facilitated irreversible diffusion (extracellular to periplasm), encoded by MHMAGNFE_00881.
- oleate [extracellular space] -> oleate [periplasm]. Octadecenoate (n-C18:1) transport via facilitated irreversible diffusion (extracellular to periplasm), encoded by MHMAGNFE_00881.
- Ferrichrome [extracellular space] + hydron [periplasm] -> Ferrichrome [periplasm] + hydron [cytosol]. Ferrichrome transport via ton system (extracellular), encoded by (MHMAGNFE_04354 and MHMAGNFE_01656 and MHMAGNFE_01657) and MHMAGNFE_03247.
- Aerobactin [extracellular space] + hydron [periplasm] -> Aerobactin [periplasm] + hydron [cytosol]. Aerobactin transport via ton system (extracellular), no gene assigned.
- adenosine [extracellular space] <-> adenosine [periplasm]. adenosine transport via diffusion (extracellular to periplasm), encoded by MHMAGNFE_03508.
- Fe(III)hydroxamate [extracellular space] + hydron [periplasm] -> Fe(III)hydroxamate [periplasm] + hydron [cytosol]. Fe(III)hydroxamine transport via ton system (extracellular), encoded by (MHMAGNFE_04354 and MHMAGNFE_01656 and MHMAGNFE_01657) and MHMAGNFE_03247.
- 1,4-alpha-D-glucan [extracellular space] -> 1,4-alpha-D-glucan [periplasm]. 1,4-alpha-D-glucan transport via diffusion (extracellular to periplasm) irreversible, encoded by MHMAGNFE_02754.
- 2'-deoxyadenosine [extracellular space] <-> 2'-deoxyadenosine [periplasm]. deoxyadenosine transport via diffusion (extracellular to periplasm), encoded by MHMAGNFE_03508.
- 2'-deoxycytidine [extracellular space] <-> 2'-deoxycytidine [periplasm]. deoxycytidine transport via diffusion (extracellular to periplasm), encoded by MHMAGNFE_03508.
- N-acetyl-beta-neuraminate [extracellular space] <-> N-acetyl-beta-neuraminate [periplasm]. N-acetylneuraminate transport via diffusion (extracellular to periplasm), encoded by MHMAGNFE_03000 or MHMAGNFE_04056 or MHMAGNFE_00765.
- copper(1+) [cytosol] + hydron [extracellular space] -> copper(1+) [extracellular space] + hydron [cytosol]. copper transport out via proton antiport, encoded by MHMAGNFE_03652 and MHMAGNFE_03654 and MHMAGNFE_03653 and MHMAGNFE_03655.
- myristoleate [extracellular space] -> myristoleate [periplasm]. Tetradecenoate transport via facilitated irreversible diffusion (extracellular to periplasm), encoded by MHMAGNFE_00881.
- palmitoleate [extracellular space] -> palmitoleate [periplasm]. Hexadecenoate transport via facilitated irreversible diffusion (extracellular to periplasm), encoded by MHMAGNFE_00881.
- Maltohexaose [extracellular space] -> Maltohexaose [periplasm]. Maltohexaose transport via diffusion (extracellular to periplasm) irreversible, encoded by MHMAGNFE_02754.
- Ferric 2,3-dihydroxybenzoylserine [extracellular space] + hydron [periplasm] -> Ferric 2,3-dihydroxybenzoylserine [periplasm] + hydron [cytosol]. Ferric 2,3-dihydroxybenzoylserine transport via ton system (extracellular), encoded by ((MHMAGNFE_04354 and MHMAGNFE_01656 and MHMAGNFE_01657) and MHMAGNFE_03884) or ((MHMAGNFE_04354 and MHMAGNFE_01656 and MHMAGNFE_01657) and MHMAGNFE_00705).
- Generic ferrioxamine-Fe-III [extracellular space] + hydron [periplasm] -> Generic ferrioxamine-Fe-III [periplasm] + hydron [cytosol]. Ferroxamine transport via ton system (extracellular), encoded by MHMAGNFE_03247 and (MHMAGNFE_04354 and MHMAGNFE_01656 and MHMAGNFE_01657).
- myo-inositol hexakisphosphate(12-) [extracellular space] -> myo-inositol hexakisphosphate(12-) [periplasm]. myo-inositol phosphate transport via diffusion (extracellular to periplasm), no gene assigned.
- chloramphenicol [periplasm] + hydron [periplasm] -> chloramphenicol [extracellular space] + hydron [cytosol]. Chloramphenicol transport via TolC system, encoded by (MHMAGNFE_03562 and MHMAGNFE_01681 and MHMAGNFE_01052) or (MHMAGNFE_03562 and MHMAGNFE_01681 and MHMAGNFE_03561).
- Fusidic acid [periplasm] + hydron [periplasm] -> Fusidic acid [extracellular space] + hydron [cytosol]. Fusidic acid transport via TolC system, encoded by (MHMAGNFE_03562 and MHMAGNFE_01681 and MHMAGNFE_03561) or (MHMAGNFE_03562 and MHMAGNFE_01681 and MHMAGNFE_01052).
- hydron [periplasm] + minocycline zwitterion [periplasm] -> hydron [cytosol] + minocycline zwitterion [extracellular space]. Minocycline transport via TolC system, encoded by (MHMAGNFE_03562 and MHMAGNFE_01681 and MHMAGNFE_01052) or (MHMAGNFE_03562 and MHMAGNFE_01681 and MHMAGNFE_03561).
- doxorubicin [periplasm] + hydron [periplasm] -> doxorubicin [extracellular space] + hydron [cytosol]. Doxorubicin transport via TolC system, encoded by (MHMAGNFE_03562 and MHMAGNFE_01681 and MHMAGNFE_03561) or (MHMAGNFE_03562 and MHMAGNFE_01681 and MHMAGNFE_01052).
- hydron [periplasm] + tetracycline zwitterion [periplasm] -> hydron [cytosol] + tetracycline zwitterion [extracellular space]. Tetracycline transport via TolC system, encoded by (MHMAGNFE_03562 and MHMAGNFE_01681 and MHMAGNFE_01052) or (MHMAGNFE_03562 and MHMAGNFE_01681 and MHMAGNFE_03561).
- methane [extracellular space] <-> methane [periplasm]. Methane Transport(extracellular via diffusion), no gene assigned.
- FMN [periplasm] <-> FMN [extracellular space]. FMN transport, outer membrane, encoded by MHMAGNFE_04056 or MHMAGNFE_03364 or MHMAGNFE_00765 or MHMAGNFE_04514.
- cellobiose [extracellular space] <-> cellobiose [periplasm]. Cellobiose transport via diffusion (extracellular to periplasm), encoded by MHMAGNFE_03364 or MHMAGNFE_04514 or MHMAGNFE_04056 or MHMAGNFE_00765.
- FAD [periplasm] <-> FAD [extracellular space]. FAD transport, outer membrane, encoded by MHMAGNFE_03364 or MHMAGNFE_00765 or MHMAGNFE_04514 or MHMAGNFE_04056.
- 2-deoxy-D-glucopyranose [extracellular space] <-> 2-deoxy-D-glucopyranose [periplasm]. 2-Deoxy-D-glucose transport via diffusion (extracellular), encoded by MHMAGNFE_04514 or MHMAGNFE_03364 or MHMAGNFE_00765 or MHMAGNFE_04056.
- cob(I)alamin(1-) [extracellular space] + hydron [periplasm] -> cob(I)alamin(1-) [periplasm] + hydron [cytosol]. Cob(1)alamin transport via ton system (extermal), encoded by (MHMAGNFE_04354 and MHMAGNFE_01656 and MHMAGNFE_01657) and MHMAGNFE_02678.
- cobinamide [extracellular space] + hydron [periplasm] -> cobinamide [periplasm] + hydron [cytosol]. Cobinamide transport via ton system (extermal), encoded by (MHMAGNFE_04354 and MHMAGNFE_01656 and MHMAGNFE_01657) and MHMAGNFE_02678.
- 1-O-methyl-Beta-D-glucuronate [extracellular space] <-> 1-O-methyl-Beta-D-glucuronate [periplasm]. 1-O-methyl-Beta-D-glucuronate via diffusion (extracellular), encoded by MHMAGNFE_04514 or MHMAGNFE_03364 or MHMAGNFE_00765 or MHMAGNFE_04056.
- (2R,4S)-2-methyltetrahydrofuran-2,3,3,4-tetrol [extracellular space] <-> (2R,4S)-2-methyltetrahydrofuran-2,3,3,4-tetrol [periplasm]. Ai2 transport, outer membrane, encoded by MHMAGNFE_00765 or MHMAGNFE_04056 or MHMAGNFE_03364 or MHMAGNFE_04514.
- caesium(1+) [extracellular space] <-> caesium(1+) [periplasm]. cesium transport via diffusion, encoded by MHMAGNFE_04056 or MHMAGNFE_00765 or MHMAGNFE_03364 or MHMAGNFE_04514.
- cobamamide [extracellular space] + hydron [periplasm] -> cobamamide [periplasm] + hydron [cytosol]. Adenosylcobalimin transport via ton system (extermal), encoded by (MHMAGNFE_04354 and MHMAGNFE_01656 and MHMAGNFE_01657) and MHMAGNFE_02678.
- methylphosphonate(1-) [extracellular space] <-> methylphosphonate(1-) [periplasm]. methylphosphonic acid transport via diffusion (extracellular to periplasm), encoded by MHMAGNFE_04056 or MHMAGNFE_03364 or MHMAGNFE_00765 or MHMAGNFE_04514.
- N-(4-aminobenzoyl)-L-glutamate [extracellular space] <-> N-(4-aminobenzoyl)-L-glutamate [periplasm]. p-aminobenzoyl glutamate transport via diffusion (extracellular to periplasm), encoded by MHMAGNFE_03364 or MHMAGNFE_04514 or MHMAGNFE_00765 or MHMAGNFE_04056.
- Fe(III)dicitrate [extracellular space] + hydron [periplasm] -> Fe(III)dicitrate [periplasm] + hydron [cytosol]. Ferric-dicitrate transport via ton system (extracellular), encoded by GAP.
- 3-sulfopropanediol(1-) [extracellular space] <-> 3-sulfopropanediol(1-) [periplasm]. 2,3-dihydroxypropane 1-sulfonate transport via diffusion, encoded by GAP.
- 6-sulfo-alpha-D-quinovose(1-) [extracellular space] <-> 6-sulfo-alpha-D-quinovose(1-) [periplasm]. sulphoquinovose transport via diffusion, encoded by GAP.
- hydron [periplasm] + novobiocin [periplasm] -> hydron [cytosol] + novobiocin [extracellular space]. Novobiocin transport via TolC system, encoded by (MHMAGNFE_03562 and MHMAGNFE_01681 and MHMAGNFE_01052) or (MHMAGNFE_03562 and MHMAGNFE_01681 and MHMAGNFE_03561).
- novobiocin [extracellular space] <-> novobiocin [periplasm]. Novobiocin transport via diffusion (extracellular to periplasm), spontaneous (no gene).
- hydron [periplasm] + rifampicin [periplasm] -> hydron [cytosol] + rifampicin [extracellular space]. Rifampin transport via TolC system, encoded by (MHMAGNFE_03562 and MHMAGNFE_01681 and MHMAGNFE_03561) or (MHMAGNFE_03562 and MHMAGNFE_01681 and MHMAGNFE_01052).
- rifampicin [extracellular space] <-> rifampicin [periplasm]. Rifampin transport via diffusion (extracellular to periplasm), spontaneous (no gene).

Subsystem: Transport, Outer Membrane